# Cardiolipin Biosynthesis CL(20:2(11Z,14Z)/20:4(5Z,8Z,11Z,14Z)/20:4(5Z,8Z,11Z,14Z)/20:2(11Z,14Z)) (SMP0250234, PW252001)

Organism: Homo sapiens
Category: Metabolite Pathway / Metabolic

## Summary
Cardiolipin (CL) is an important component of the inner mitochondrial membrane where it constitutes about 20% of the total lipid composition. It is essential for the optimal function of numerous enzymes that are involved in mitochondrial energy metabolism (Wikipedia). Cardiolipin biosynthesis occurs mainly in the mitochondria, but there also exists an alternative synthesis route for CDP-diacylglycerol that takes place in the endoplasmic reticulum. This second route may supplement this pathway. All membrane-localized enzymes are coloured dark green in the image. First, dihydroxyacetone phosphate (or glycerone phosphate) from glycolysis is used by the cytosolic enzyme glycerol-3-phosphate dehydrogenase [NAD(+)] to synthesize sn-glycerol 3-phosphate. Second, the mitochondrial outer membrane enzyme glycerol-3-phosphate acyltransferase esterifies an acyl-group to the sn-1 position of sn-glycerol 3-phosphate to form 1-acyl-sn-glycerol 3-phosphate (lysophosphatidic acid or LPA). Third, the enzyme 1-acyl-sn-glycerol-3-phosphate acyltransferase converts LPA into phosphatidic acid (PA or 1,2-diacyl-sn-glycerol 3-phosphate) by esterifying an acyl-group to the sn-2 position of the glycerol backbone. PA is then transferred to the inner mitochondrial membrane to continue cardiolipin synthesis. Fourth, magnesium-dependent phosphatidate cytidylyltransferase catalyzes the conversion of PA into CDP-diacylglycerol. Fifth, CDP-diacylglycerol--glycerol-3-phosphate 3-phosphatidyltransferase synthesizes phosphatidylglycerophosphate (PGP). Sixth, phosphatidylglycerophosphatase and protein-tyrosine phosphatase dephosphorylates PGP to form phosphatidylglycerol (PG). Last, cardiolipin synthase catalyzes the synthesis of cardiolipin by transferring a phosphatidyl group from a second CDP-diacylglycerol to PG. It requires a divalent metal cation cofactor.

## Reactions among these elements
1. Dihydroxyacetone phosphate + NADH => Glycerol 3-phosphate + NAD; catalysed by Glycerol-3-phosphate dehydrogenase [NAD(+)], cytoplasmic (GPD1)
2. Eicosadienoyl-CoA + Glycerol 3-phosphate => Coenzyme A + LysoPA(20:2(11Z,14Z)/0:0); catalysed by Glycerol-3-phosphate acyltransferase (GPAM)
3. LysoPA(20:2(11Z,14Z)/0:0) + Arachidonyl-CoA => Coenzyme A + PA(20:2(11Z,14Z)/20:4(5Z,8Z,11Z,14Z)); catalysed by 1-Acyl-sn-glycerol-3-phosphate acyltransferase epsilon

## Proteins
Glycerol-3-phosphate dehydrogenase [NAD(+)], cytoplasmic (GPD1, P21695); 1-Acyl-sn-glycerol-3-phosphate acyltransferase epsilon (AGPAT5, Q9NUQ2); Phosphatidate cytidylyltransferase 2 (CDS2, O95674); CDP-diacylglycerol--glycerol-3-phosphate 3-phosphatidyltransferase, mitochondrial (PGS1, Q32NB8); Phosphatidylglycerophosphatase and protein-tyrosine phosphatase 1 (PTPMT1, Q8WUK0); Cardiolipin synthase (CRLS1, Q9UJA2); Glycerol-3-phosphate acyltransferase

## Genes in the diagram
GPAM

## Metabolites
Arachidonyl-CoA; CDP-DG(20:4(5Z,8Z,11Z,14Z)/20:2(11Z,14Z)); Coenzyme A; Cytidine monophosphate; Cytidine triphosphate; Dihydroxyacetone phosphate; Eicosadienoyl-CoA; Glycerol 3-phosphate; Hydrogen Ion; LysoPA(20:2(11Z,14Z)/0:0); NAD; NADH; PA(20:2(11Z,14Z)/20:4(5Z,8Z,11Z,14Z)); PG(16:0/16:0); Phosphate; Pyrophosphate; Water

## References
PMID 16678169, PMID 21173190, PMID 22409430, PMID 18238778, PMID 24549054, PMID 7772607, PMID 14702039, PMID 17974005